Purine catabolism in Bacillus amyloliquefaciens TA208
Subsystem of AGORA2 Bacillus amyloliquefaciens TA208, a genome-scale metabolic model of Bacillus amyloliquefaciens TA208, version 2.01. It holds 10 reactions and 13 genes.

reaction | equation | compartment | EC | gene rule | PMID
5aizc decarboxylase | 5-amino-1-(5-phospho-D-ribosyl)imidazole-4-carboxylate + H+ => 5-amino-1-(5-phospho-D-ribosyl)imidazole + CO2 | cytosol | 4.1.1.21 | (BAMTA208_RS03035 and BAMTA208_RS03030) or BAMTA208_RS03035 or BAMTA208_RS03030 | -
allantoinase | Allantoin + H2O => allantoate + H+ | cytosol | 3.5.2.5 | BAMTA208_RS15815 | -
5-Nucleotidase (IMP) | H2O + IMP => Inosine + phosphate | cytosol | 3.1.3.5, 3.1.3.99 | BAMTA208_RS03610 or BAMTA208_RS04365 | -
Purine-Nucleoside Phosphorylase (Inosine) | Inosine + phosphate <=> Hypoxanthine + alpha-D-Ribose 1-phosphate | cytosol | 2.4.2.1, 2.4.2.15 | BAMTA208_RS00950 or BAMTA208_RS07130 or BAMTA208_RS05250 | -
Purine-Nucleoside Phosphorylase (Deoxyinosine) | Deoxyinosine + phosphate <=> 2-Deoxy-D-ribose 1-phosphate + Hypoxanthine | cytosol | 2.4.2.1, 2.4.2.4 | BAMTA208_RS05250 or BAMTA208_RS07130 or BAMTA208_RS00950 | -
Purine-Nucleoside Phosphorylase (Deoxyadenosine) | 2-deoxyadenosine + phosphate <=> 2-Deoxy-D-ribose 1-phosphate + Adenine | cytosol | 2.4.2.1 | BAMTA208_RS05250 or BAMTA208_RS07130 or BAMTA208_RS00950 | -
Purine-Nucleoside Phosphorylase (Deoxyguanosine) | Deoxyguanosine + phosphate <=> 2-Deoxy-D-ribose 1-phosphate + Guanine | cytosol | 2.4.2.1, 2.4.2.4 | BAMTA208_RS00950 or BAMTA208_RS05250 or BAMTA208_RS07130 | -
Purine-Nucleoside Phosphorylase (Guanosine) | Guanosine + phosphate <=> Guanine + alpha-D-Ribose 1-phosphate | cytosol | 2.4.2.1, 2.4.2.15 | BAMTA208_RS07130 or BAMTA208_RS05250 or BAMTA208_RS00950 | -
xanthine phosphoribosyltransferase | 5-Phospho-alpha-D-ribose 1-diphosphate + Xanthine => Diphosphate + Xanthosine 5-phosphate | cytosol | 2.4.2.22, 2.4.2.8 | BAMTA208_RS00385 or BAMTA208_RS05895 | -
Xanthine:NAD+ Oxidoreductase | H2O + NAD+ + Xanthine => H+ + NADH + Urate | cytosol | 1.17.1.4 | BAMTA208_RS19450 and BAMTA208_RS19460 and BAMTA208_RS19455 | -

Genes: BAMTA208_RS03035, BAMTA208_RS03030, BAMTA208_RS15815, BAMTA208_RS03610, BAMTA208_RS04365, BAMTA208_RS05250, BAMTA208_RS07130, BAMTA208_RS00950, BAMTA208_RS00385, BAMTA208_RS05895, BAMTA208_RS19450, BAMTA208_RS19460, BAMTA208_RS19455